One subsystem of Arnold2014_WT_Cntl_Loopless_Cyclic_D0 (HAHerrmann/FluxSamplingCol0Fum2), a genome-scale metabolic model of Arabidopsis thaliana: 4 reactions and 4 genes.

1. AL synthase, EC 2.2.1.6
   Pyruvate + 2-(alpha-Hydroxyethyl)thiamine diphosphate -> ThPP, Thiamine pyrophosphate + 2-Acetolactate  (chloroplast)
   Genes: 2*(CSR1) Closed in the default model.

2. Ketol-acid reductoisomerase, EC 1.1.1.86
   2-Acetolactate -> 3-Hydroxy-3-methyl-2-oxobutanoic acid  (chloroplast)
   Genes: AT3G58610 Closed in the default model.

3. Ketol-acid reductoisomerase, EC 1.1.1.86
   3-Hydroxy-3-methyl-2-oxobutanoic acid + H+, proton + NADPH -> 2,3-Dihydroxy-3-methylbutanoate + NADP+  (chloroplast)
   Genes: AT3G58610 Closed in the default model.

4. DH-acid dehydratase, EC 4.2.1.9
   2,3-Dihydroxy-3-methylbutanoate -> 3-Methyl-2-oxobutanoate + H2O, water  (chloroplast)
   Genes: AT3G23940 Closed in the default model.

Subsystem: leucine synthesis, valine synthesis